One subsystem of AGORA2 Variovorax paradoxus B4, a genome-scale metabolic model of Variovorax paradoxus B4, version 2.01: 7 reactions and 8 genes.

reaction | equation | compartment | EC | gene rule | PMID
L-Arabinono-1,4-lactone lactonohydrolase | L-Arabinono-1,4-lactone + H2O ⇌ L-Arabinonate + H+ | cytosol | 3.1.1.15 | VAPA_RS05395 | -
L-Arabinonate hydro-lyase | L-Arabinonate ⇌ 2-Dehydro-3-deoxy-L-pentonate + H2O | cytosol | 4.2.1.25 | VAPA_RS18820 or VAPA_RS05450 | -
2-Dehydro-3-deoxy-L-arabinonate hydro-lyase | 2-Dehydro-3-deoxy-L-pentonate → 2,5-Dioxopentanoate + H2O | cytosol | 4.2.1.43 | VAPA_RS05455 or VAPA_RS27360 | -
galactarate dehydratase | D-Galactarate → 5-Dehydro-4-deoxy-D-glucarate + H2O | cytosol | 4.2.1.42 | VAPA_RS08920 | -
5-Dehydro-4-deoxy-D-glucarate hydro-lyase (decarboxylating), irreversible | 5-Dehydro-4-deoxy-D-glucarate + H+ → 2,5-Dioxopentanoate + CO2 + H2O | cytosol | - | VAPA_RS08960 | -
glucarate dehydratase | D-glucarate(2-) → 5-Dehydro-4-deoxy-D-glucarate + H2O | cytosol | 4.2.1.40 | VAPA_RS08975 | -
D-glucarate hydro-lyase | D-glucarate(2-) → 2-Dehydro-3-deoxy-D-glucarate + H2O | cytosol | 4.2.1.40 | VAPA_RS08975 | -

Genes: VAPA_RS05455, VAPA_RS27360, VAPA_RS05395, VAPA_RS18820, VAPA_RS05450, VAPA_RS08960, VAPA_RS08920, VAPA_RS08975

Subsystem: Ascorbate and aldarate metabolism